One subsystem of SRR22360833_bin.5 (ParkinsonLab/Chicken_microbiome), a genome-scale metabolic model of an organism or community that the file does not name: 15 reactions and 1 gene.
The model file names no subsystems; reactions are grouped by the subsystem or pathway that their identifiers have in BiGG, VMH, KEGG or MetaCyc, so a group may be only a fragment of its pathway.

1. K(+)-importing ATPase, EC 3.6.3.10, 3.6.3.12, 7.2.2.d
   ATP [cytosol] + H2O [cytosol] + K+ [extracellular space] → Phosphate [cytosol] + ADP [cytosol] + H+ [cytosol] + K+ [cytosol]
   Genes: k141_14079_6211_3608
   MetaNetX MNXR100657

2. H+/K+ gastric/non-gastric P-ATPase and ABC ATPase
   ATP [cytosol] + H2O [cytosol] + K+ [extracellular space] → Phosphate [cytosol] + ADP [cytosol] + H+ [extracellular space] + K+ [cytosol]
   Genes: k141_14079_6211_3608
   MetaNetX MNXR100657

3. H2Ot5
   H2O [extracellular space] ⇌ H2O [cytosol]
   MetaNetX MNXR98641

4. Ammonia transport via diffusion
   NH3 [extracellular space] ⇌ NH3 [cytosol]
   MetaNetX MNXR101950

5. CO2 transporter via diffusion
   CO2 [extracellular space] ⇌ CO2 [cytosol]
   MetaNetX MNXR96810

6. O2 transport via diffusion
   O2 [extracellular space] ⇌ O2 [cytosol]
   MetaNetX MNXR102090

7. Urea transport via facilitate diffusion
   Urea [extracellular space] ⇌ Urea [cytosol]
   MetaNetX MNXR105156

8. ethanol transport via diffusion (extracellular to periplasm)
   Ethanol [cytosol] ⇌ Ethanol [extracellular space]
   MetaNetX MNXR97980

9. hydrogen peroxide transport via diffusion (external)
   H2O2 [cytosol] ⇌ H2O2 [extracellular space]
   MetaNetX MNXR98640

10. h2s transport (periplasm)
   H+ [cytosol] + H2S [cytosol] ⇌ H+ [extracellular space] + H2S [extracellular space]
   MetaNetX MNXR100494

11. CO transporter via diffusion
   H+ [extracellular space] + CO [cytosol] ⇌ H+ [cytosol] + CO [extracellular space]
   MetaNetX MNXR96863

12. Methanol diffusion
   Methanol [extracellular space] ⇌ Methanol [cytosol]
   MetaNetX MNXR101464

13. L-proline transport in via proton symport
   H+ [extracellular space] + L-Proline [extracellular space] ⇌ H+ [cytosol] + L-Proline [cytosol]
   MetaNetX MNXR103211

14. choline transport via proton symport (periplasm)
   H+ [extracellular space] + Choline [extracellular space] ⇌ H+ [cytosol] + Choline [cytosol]
   MetaNetX MNXR96692

15. Transport of Fe2+
   H+ [extracellular space] + Fe2+ [extracellular space] ⇌ H+ [cytosol] + Fe2+ [cytosol]
   MetaNetX MNXR99501

Subsystem: Transport, extracellular